Terpenoid backbone biosynthesis - Staphylococcus aureus 08BA02176 (LA-MRSA)
KEGG pathway saub00900
Organism: Staphylococcus aureus 08BA02176 (LA-MRSA) (Prokaryotes > Bacteria > Bacilli > Staphylococcus)
Genes are placed on KEGG's reference pathway by orthology. The organism may not use every step.
Class: Metabolism > Metabolism of terpenoids and polyketides

Terpenoids, also known as isoprenoids, are a large class of natural products consisting of isoprene (C5) units. There are two biosynthetic pathways, the mevalonate pathway and the non-mevalonate pathway or the MEP/DOXP pathway, for the terpenoid building blocks: isopentenyl diphosphate (IPP) and dimethylallyl diphosphate (DMAPP). The action of prenyltransferases then generates higher-order building blocks: geranyl diphosphate (GPP), farsenyl diphosphate (FPP), and geranylgeranyl diphosphate (GGPP), which are the precursors of monoterpenoids (C10), sesquiterpenoids (C15), and diterpenoids (C20), respectively. Condensation of these building blocks gives rise to the precursors of sterols (C30) and carotenoids (C40). The MEP/DOXP pathway is absent in higher animals and fungi, but in green plants the MEP/DOXP and mevalonate pathways co-exist in separate cellular compartments. The MEP/DOXP pathway, operating in the plastids, is responsible for the formation of essential oil monoterpenes and linalyl acetate, some sesquiterpenes, diterpenes, and carotenoids and phytol. The mevalonate pathway, operating in the cytosol, gives rise to triterpenes, sterols, and most sesquiterpenes.

C10-C20 isoprenoid biosynthesis, bacteria (module M00364, complete in this genome):
1) Dimethylallyl diphosphate + Isopentenyl diphosphate => Geranyl diphosphate. Dimethylallyl diphosphate + Isopentenyl diphosphate <=> Diphosphate + Geranyl diphosphate (R01658, EC 2.5.1.1). Catalysed by geranylgeranyl diphosphate synthase, type II: C248_1564.
2) Geranyl diphosphate + Isopentenyl diphosphate => trans,trans-Farnesyl diphosphate. Geranyl diphosphate + Isopentenyl diphosphate <=> Diphosphate + trans,trans-Farnesyl diphosphate (R02003, EC 2.5.1.10). Catalysed by geranylgeranyl diphosphate synthase, type II: C248_1564.
3) trans,trans-Farnesyl diphosphate + Isopentenyl diphosphate => Geranylgeranyl diphosphate. trans,trans-Farnesyl diphosphate + Isopentenyl diphosphate <=> Diphosphate + Geranylgeranyl diphosphate (R02061, EC 2.5.1.29). Catalysed by geranylgeranyl diphosphate synthase, type II: C248_1564.

C5 isoprenoid biosynthesis, mevalonate pathway (module M00095, partly present):
1) Acetyl-CoA <=> Acetoacetyl-CoA. 2 Acetyl-CoA <=> CoA + Acetoacetyl-CoA (R00238, EC 2.3.1.9). Catalysed by acetyl-CoA C-acetyltransferase: C248_0651, thl (C248_0409).
2) Acetoacetyl-CoA + Acetyl-CoA => (S)-3-Hydroxy-3-methylglutaryl-CoA. (S)-3-Hydroxy-3-methylglutaryl-CoA + CoA <=> Acetyl-CoA + H2O + Acetoacetyl-CoA (R01978, EC 2.3.3.10). Catalysed by hydroxymethylglutaryl-CoA synthase: mvaS (C248_2603).
3) (S)-3-Hydroxy-3-methylglutaryl-CoA => (R)-Mevalonate. Reaction R02082. No gene is listed for this step.
4) (R)-Mevalonate => (R)-5-Phosphomevalonate. ATP + (R)-Mevalonate <=> ADP + (R)-5-Phosphomevalonate (R02245, EC 2.7.1.36). Catalysed by mevalonate kinase: mvaK1 (C248_0665).
5) (R)-5-Phosphomevalonate => (R)-5-Diphosphomevalonate. ATP + (R)-5-Phosphomevalonate <=> ADP + (R)-5-Diphosphomevalonate (R03245, EC 2.7.4.2). Catalysed by phosphomevalonate kinase: mvaK2 (C248_0667).
6) (R)-5-Diphosphomevalonate => Isopentenyl diphosphate. ATP + (R)-5-Diphosphomevalonate <=> ADP + Orthophosphate + Isopentenyl diphosphate + CO2 (R01121, EC 4.1.1.33). Catalysed by diphosphomevalonate decarboxylase: mvaD (C248_0666).
7) Isopentenyl diphosphate <=> Dimethylallyl diphosphate (R01123, EC 5.3.3.2). Catalysed by isopentenyl-diphosphate Delta-isomerase: fni (C248_2389).

Further reactions:
* (S)-3-Hydroxy-3-methylglutaryl-CoA <=> (R)-Mevalonate. (R)-Mevalonate + CoA + 2 NAD+ <=> (S)-3-Hydroxy-3-methylglutaryl-CoA + 2 NADH + 2 H+ (R02081, EC 1.1.1.88). Catalysed by hydroxymethylglutaryl-CoA reductase: mvaA (C248_2602).
* 4-(Cytidine 5'-diphospho)-2-C-methyl-D-erythritol => 2-Phospho-4-(cytidine 5'-diphospho)-2-C-methyl-D-erythritol. 4-(Cytidine 5'-diphospho)-2-C-methyl-D-erythritol + ATP <=> 2-Phospho-4-(cytidine 5'-diphospho)-2-C-methyl-D-erythritol + ADP (R05634, EC 2.7.1.148). Catalysed by 4-diphosphocytidyl-2-C-methyl-D-erythritol kinase: C248_0550.
* trans,trans-Farnesyl diphosphate => di-trans,poly-cis-Undecaprenyl diphosphate. trans,trans-Farnesyl diphosphate + 8 Isopentenyl diphosphate <=> di-trans,poly-cis-Undecaprenyl diphosphate + 8 Diphosphate (R06447, EC 2.5.1.31). Catalysed by undecaprenyl diphosphate synthase: uppS (C248_1293).
* trans,trans-Farnesyl diphosphate => all-trans-Heptaprenyl diphosphate. trans,trans-Farnesyl diphosphate + 4 Isopentenyl diphosphate <=> all-trans-Heptaprenyl diphosphate + 4 Diphosphate (R09247, EC 2.5.1.30). Catalysed by heptaprenyl diphosphate synthase component 1: C248_1511; heptaprenyl diphosphate synthase component 2: C248_1509.

Modules complete in this genome:
* C10-C20 isoprenoid biosynthesis, bacteria (M00364)
